Alanine and aspartate metabolism in Streptococcus pneumoniae 2080913
Subsystem of AGORA2 Streptococcus pneumoniae 2080913, a genome-scale metabolic model of Streptococcus pneumoniae 2080913, version 2.01. It holds 8 reactions and 8 genes.

reaction | equation | compartment | EC | gene rule | PMID
L-alanine dehydrogenase | L-alanine + H2O + NAD+ → H+ + NADH + Ammonium + Pyruvate | cytosol | 1.4.1.1 | 914145.3.922.peg or 914145.3.923.peg | -
Alanine Racemase | L-alanine ⇌ D-alanine | cytosol | 5.1.1.1 | 914145.3.1578.peg | -
D-alanine--D-alanine ligase (EC 6.3.2.4) | 2 D-alanine + ATP → ADP + D-Alanyl-D-alanine + H+ + phosphate | cytosol | 6.3.2.4 | - | -
Argininosuccinate Lyase | N(omega)-(L-Arginino)succinate ⇌ L-arginine + Fumarate | cytosol | 4.3.2.1 | 914145.3.46_25.peg | -
Asparagine Synthase (Glutamine-Hydrolysing) | L-aspartate + ATP + L-glutamine + H2O → AMP + L-asparagine + L-glutamate + H+ + Diphosphate | cytosol | 6.3.5.4 | 914145.3.124_11.peg | -
L-Asparagine Amidohydrolase / Cyanoamino Acid Metabolism / Nitrogen Metabolism Ec:3.5.1.1 Ec:3.5.1.38 | L-asparagine + H2O → L-aspartate + Ammonium | cytosol | 3.5.1.38 | 914145.3.1877_15.peg | -
asparagine synthetase | L-aspartate + ATP + Ammonium → AMP + L-asparagine + H+ + Diphosphate | cytosol | 6.3.1.1 | 914145.3.1849.peg | -
Aspartate Transaminase | 2-Oxoglutarate + L-aspartate ⇌ L-glutamate + Oxaloacetate | cytosol | 2.6.1.1 | 914145.3.1434.peg | -

Genes: 914145.3.922.peg, 914145.3.923.peg, 914145.3.1578.peg, 914145.3.46_25.peg, 914145.3.124_11.peg, 914145.3.1849.peg, 914145.3.1434.peg, 914145.3.1877_15.peg